38323.36 (emmamglass/PATHGENN): Amino sugar and nucleotide sugar metabolism
Organism: Bartonella henselae
7 reactions and 8 genes.
The model file names no subsystems; reactions are grouped by the subsystem or pathway that their identifiers have in BiGG, VMH, KEGG or MetaCyc, so a group may be only a fragment of its pathway.
Gene identifiers with a prefix, such as bhn:PRJBM_01084, appear to be sequence matches in KEGG and can belong to other species.

- UDP-MurNAc + NADP ⇌ NADPH + H+ + UDP-N-acetylglucosamine enolpyruvate in the cytosol. UDP-N-acetylmuramate:NADP+ oxidoreductase (EC 1.1.1.158, 1.3.1.98), encoded by bhn:PRJBM_01084.
- UDP-MurNAc + NAD ⇌ NADH + H+ + UDP-N-acetylglucosamine enolpyruvate in the cytosol. UDP-N-acetylmuramate:NADP+ oxidoreductase (EC 1.1.1.158, 1.3.1.98), encoded by bhn:PRJBM_01084.
- Chitobiose + H2O ⇌ 2 N-Acetyl-beta-D-glucosamine in the cytosol. chitobiose N-acetylglucosaminohydrolase (EC 3.2.1.52), encoded by barw:BWD162_003670 or bara:BA1379B_002370 or barr:Bra60_002510.
- D-Glucosamine phosphate ⇌ D-Glucosamine1-phosphate in the cytosol. Phosphoglucosamine Mutase (EC 5.4.2.10), encoded by bhe:BH14740.
- D-Glucosamine1-phosphate + Acetyl-CoA → CoA + H+ + N-Acetyl-D-glucosamine1-phosphate in the cytosol. Glucosamine-1-Phosphate N-Acetyltransferase (EC 2.3.1.157), encoded by bhe:BH09930.
- N-Acetyl-D-glucosamine1-phosphate + UTP ⇌ PPi + UDP-N-acetylglucosamine in the cytosol. Udp-N-Acetylglucosamine Diphosphorylase (EC 2.7.7.23), encoded by bhe:BH09930.
- UDP-N-acetylglucosamine + Phosphoenolpyruvate → UDP-N-acetylglucosamine enolpyruvate + Phosphate in the cytosol. Phosphoenolpyruvate:Udp-N-Acetyl-D-Glucosamine 1-Carboxyvinyl-Transferase (EC 2.5.1.7), encoded by mpli:E1742_16830 or bhe:BH14420.